Alternate Carbon and Nitrogen source, Amines and Polyamines Metabolism in an organism or community that the file does not name
Subsystem of 638 (emmaatlls/git_repository_emma), a genome-scale metabolic model of an organism or community that the file does not name. It holds 7 reactions and 2 genes.
The model file names no subsystems; reactions are grouped by the subsystem or pathway that their identifiers have in BiGG, VMH, KEGG or MetaCyc, so a group may be only a fragment of its pathway.

1. Betaine-aldehyde dehydrogenase, EC 1.2.1.8
   Betaine aldehyde + H2O + NADP+ → Glycine betaine + 2 H+ + NADPH  (cytosol)
   Genes: PIEJJB_03508

2. CHOLINE-SULFATASE-RXN, EC 3.1.6.6
   Choline sulfate + H2O → Choline + H+ + Sulfate  (cytosol)

3. Carnitine 3 dehydrogenase
   L-Carnitine + NAD+ → 3 dehydrocarnitine + H+ + NADH  (cytosol)

4. 3 oxoacid CoA transferase  Succinyl CoA dehydrocarnitine
   3 dehydrocarnitine + Succinyl-CoA → 3 dehydrocarnitine coenzyme A + Succinate  (cytosol)

5. Glycine betaine CoA C acetyltransferase
   CoA + 3 dehydrocarnitine coenzyme A ⇌ Acetyl-CoA + Glycine betaine coenzyme A  (cytosol)

6. Glycine betaine CoA thioesterase
   Glycine betaine coenzyme A + H2O → CoA + Glycine betaine + H+  (cytosol)

7. Putrescine Transaminase  pyruvate
   Putrescine + Pyruvate → 4-Aminobutanal + L-Alanine  (cytosol)
   Genes: PIEJJB_03729

Genes: PIEJJB_03508, PIEJJB_03729